AGORA2 Escherichia coli TW06591: Pentose phosphate pathway
Organism: Escherichia coli TW06591
25 reactions and 19 genes.

1. 5-dehydro-D-gluconate reductase, EC 1.1.1.69
   5-Dehydro-D-gluconate + H+ + NADPH <=> D-gluconate + NADP+  (cytosol)
   MetaNetX MNXR7181

2. gluconokinase, EC 2.7.1.12
   ATP + D-gluconate => 6-Phospho-D-gluconate + ADP + H+  (cytosol)
   Genes: ECTW06591_RS06370
   Rhea 19436; KEGG R01737; MetaNetX MNXR100390

3. 6-phosphogluconate dehydratase, EC 4.2.1.12
   6-Phospho-D-gluconate => 2-Dehydro-3-deoxy-D-gluconate 6-phosphate + H2O  (cytosol)
   Genes: 1005515.3.2250_2.peg
   MetaNetX MNXR1874

4. 2-dehydro-3-deoxy-phosphogluconate aldolase, EC 4.1.2.14
   2-Dehydro-3-deoxy-D-gluconate 6-phosphate => Glyceraldehyde 3-phosphate + Pyruvate  (cytosol)

5. 2-Deoxy-D-ribose-5-phosphate acetaldehyde-lyase, EC 4.1.2.4
   2-deoxy-D-ribose 5-phosphate(2-) <=> Acetaldehyde + Glyceraldehyde 3-phosphate  (cytosol)
   Genes: ECTW06591_RS01440
   MetaNetX MNXR50871

6. Transaldolase, EC 2.2.1.2
   Glyceraldehyde 3-phosphate + Sedoheptulose 7-phosphate <=> D-Erythrose 4-phosphate + D-Fructose 6-phosphate  (cytosol)
   Genes: 1005515.3.3089_41.peg or 1005515.3.5179_41.peg
   KEGG R01827; MetaNetX MNXR104715

7. Sedoheptulose 1,7-bisphosphate D-glyceraldehyde-3-phosphate-lyase, EC 4.1.2.13
   Sedoheptulose 1,7-bisphosphate <=> Dihydroxyacetone phosphate + D-Erythrose 4-phosphate  (cytosol)
   Genes: ECTW06591_RS08770 or ECTW06591_RS13095
   MetaNetX MNXR2186

8. Transketolase, EC 2.2.1.1
   D-Erythrose 4-phosphate + D-xylulose 5-phosphate(2-) <=> D-Fructose 6-phosphate + Glyceraldehyde 3-phosphate  (cytosol)
   Genes: 1005515.3.3090_42.peg or 1005515.3.3615_42.peg
   KEGG R01830; MetaNetX MNXR104869

9. Transketolase, EC 2.2.1.1
   alpha-D-Ribose 5-phosphate + D-xylulose 5-phosphate(2-) <=> Glyceraldehyde 3-phosphate + Sedoheptulose 7-phosphate  (cytosol)
   Genes: 1005515.3.3090_42.peg or 1005515.3.3615_42.peg
   MetaNetX MNXR104868

10. ATPSedoheptulose 7-phosphate 1-phosphotransferase, EC 2.7.1.11
   ATP + Sedoheptulose 7-phosphate => ADP + H+ + Sedoheptulose 1,7-bisphosphate  (cytosol)
   Genes: ECTW06591_RS17610
   MetaNetX MNXR4174

11. Phosphogluconate Dehydrogenase, EC 1.1.1.351, 1.1.1.44
   6-Phospho-D-gluconate + NADP+ => CO2 + NADPH + D-ribulose 5-phosphate(2-)  (cytosol)
   Genes: 1005515.3.2588_18.peg
   Rhea 10119; KEGG R01528; MetaNetX MNXR100389

12. Ribulose 5-Phosphate 3-Epimerase, EC 5.1.3.1
   D-ribulose 5-phosphate(2-) <=> D-xylulose 5-phosphate(2-)  (cytosol)
   Genes: ECTW06591_RS06650
   KEGG R01529; MetaNetX MNXR104083

13. Ribose-5-Phosphate Isomerase, EC 5.3.1.6
   alpha-D-Ribose 5-phosphate <=> D-ribulose 5-phosphate(2-)  (cytosol)
   MetaNetX MNXR104084

14. Deoxyribokinase, EC 2.7.1.15
   ATP + 2-deoxy-D-ribose => 2-deoxy-D-ribose 5-phosphate(2-) + ADP + H+  (cytosol)
   Genes: ECTW06591_RS04450
   Rhea 30874; KEGG R02750; MetaNetX MNXR97781

15. 2-Deoxy-D-Ribose 1-Phosphate 1, 5-Phosphomutase Ec:5.4.2.7
   2-Deoxy-D-ribose 1-phosphate <=> 2-deoxy-D-ribose 5-phosphate(2-)  (cytosol)
   Genes: ECTW06591_RS01430
   MetaNetX MNXR4396

16. glucose 6-phosphate dehydrogenase
   D-Glucose 6-phosphate + NADP+ => 6-phospho-D-glucono-1,5-lactone + H+ + NADPH  (cytosol)
   Genes: ECTW06591_RS14875

17. 6-Phosphogluconolactonase, EC 3.1.1.31
   6-phospho-D-glucono-1,5-lactone + H2O => 6-Phospho-D-gluconate + H+  (cytosol)
   Genes: 1005515.3.579_32.peg
   Rhea 12559; KEGG R02035; MetaNetX MNXR102539

18. Glucose dehydrogenase (ubiquinone-8 as acceptor), periplasmatic
   D-glucose [periplasm] + H2O [periplasm] + Ubiquinone-8 [cytosol] => D-gluconate [periplasm] + H+ [periplasm] + Ubiquinol-8 [cytosol]

19. L-idonate 5-dehydrogenase, EC 1.1.1.264
   5-Dehydro-D-gluconate + H+ + NADH <=> L-Idonate + NAD+  (cytosol)
   MetaNetX MNXR21918

20. Phosphopentomutase, EC 5.4.2.-, 5.4.2.2, 5.4.2.7
   alpha-D-Ribose 1-phosphate <=> alpha-D-Ribose 5-phosphate  (cytosol)
   Genes: ECTW06591_RS01430
   MetaNetX MNXR103115

21. Phosphoribosylpyrophosphate Synthetase, EC 2.7.6.1
   ATP + alpha-D-Ribose 5-phosphate <=> AMP + H+ + 5-Phospho-alpha-D-ribose 1-diphosphate  (cytosol)
   Genes: ECTW06591_RS19180
   MetaNetX MNXR103215

22. Ribokinase, EC 2.7.1.15
   ATP + D-ribose => ADP + H+ + alpha-D-Ribose 5-phosphate  (cytosol)
   Genes: ECTW06591_RS04450
   MetaNetX MNXR103431

23. D-Ribulokinase, EC 2.7.1.47
   ATP + D-ribulose => ADP + H+ + D-ribulose 5-phosphate(2-)  (cytosol)
   Genes: ECTW06591_RS01025

24. L-ribulokinase (L-ribulose), EC 2.7.1.16
   ATP + L-Ribulose => ADP + H+ + L-Ribulose 5-phosphate  (cytosol)
   Genes: ECTW06591_RS01025
   MetaNetX MNXR5448

25. Xylulokinase, EC 2.7.1.17
   ATP + D-xylulose => ADP + H+ + D-xylulose 5-phosphate(2-)  (cytosol)
   Genes: ECTW06591_RS05545
   KEGG R01639; MetaNetX MNXR105255

Genes: ECTW06591_RS04450, ECTW06591_RS01440, 1005515.3.2250_2.peg, ECTW06591_RS08770, ECTW06591_RS13095, ECTW06591_RS14875, 1005515.3.2588_18.peg, ECTW06591_RS06370, ECTW06591_RS17610, 1005515.3.579_32.peg, ECTW06591_RS01430, ECTW06591_RS19180, ECTW06591_RS01025, ECTW06591_RS06650, 1005515.3.3089_41.peg, 1005515.3.5179_41.peg, 1005515.3.3090_42.peg, 1005515.3.3615_42.peg, ECTW06591_RS05545